Cardiolipin Biosynthesis CL(12:0/i-12:0/18:2(9Z,11Z)/18:2(9Z,11Z)) (SMP0267154)

Organism: Mus musculus
Category: Metabolite Pathway / Metabolic

Summary:
Cardiolipin (CL) is an important component of the inner mitochondrial membrane where it constitutes about 20% of the total lipid composition. It is essential for the optimal function of numerous enzymes that are involved in mitochondrial energy metabolism (Wikipedia). Cardiolipin biosynthesis occurs mainly in the mitochondria, but there also exists an alternative synthesis route for CDP-diacylglycerol that takes place in the endoplasmic reticulum. This second route may supplement this pathway. All membrane-localized enzymes are coloured dark green in the image. First, dihydroxyacetone phosphate (or glycerone phosphate) from glycolysis is used by the cytosolic enzyme glycerol-3-phosphate dehydrogenase [NAD(+)] to synthesize sn-glycerol 3-phosphate. Second, the mitochondrial outer membrane enzyme glycerol-3-phosphate acyltransferase esterifies an acyl-group to the sn-1 position of sn-glycerol 3-phosphate to form 1-acyl-sn-glycerol 3-phosphate (lysophosphatidic acid or LPA). Third, the enzyme 1-acyl-sn-glycerol-3-phosphate acyltransferase converts LPA into phosphatidic acid (PA or 1,2-diacyl-sn-glycerol 3-phosphate) by esterifying an acyl-group to the sn-2 position of the glycerol backbone. PA is then transferred to the inner mitochondrial membrane to continue cardiolipin synthesis. Fourth, magnesium-dependent phosphatidate cytidylyltransferase catalyzes the conversion of PA into CDP-diacylglycerol. Fifth, CDP-diacylglycerol--glycerol-3-phosphate 3-phosphatidyltransferase synthesizes phosphatidylglycerophosphate (PGP). Sixth, phosphatidylglycerophosphatase and protein-tyrosine phosphatase dephosphorylates PGP to form phosphatidylglycerol (PG). Last, cardiolipin synthase catalyzes the synthesis of cardiolipin by transferring a phosphatidyl group from a second CDP-diacylglycerol to PG. It requires a divalent metal cation cofactor.

References:
PMID 3027100, PMID 3755721, PMID 3015943, PMID 1721057, PMID 16682971, PMID 16141072